# Cardiolipin Biosynthesis CL(i-12:0/18:2(9Z,11Z)/20:0/22:0) (SMP0323952)

Organism: Mus musculus
Category: Metabolite Pathway / Metabolic

## Summary
Cardiolipin (CL) is an important component of the inner mitochondrial membrane where it constitutes about 20% of the total lipid composition. It is essential for the optimal function of numerous enzymes that are involved in mitochondrial energy metabolism (Wikipedia). Cardiolipin biosynthesis occurs mainly in the mitochondria, but there also exists an alternative synthesis route for CDP-diacylglycerol that takes place in the endoplasmic reticulum. This second route may supplement this pathway. All membrane-localized enzymes are coloured dark green in the image. First, dihydroxyacetone phosphate (or glycerone phosphate) from glycolysis is used by the cytosolic enzyme glycerol-3-phosphate dehydrogenase [NAD(+)] to synthesize sn-glycerol 3-phosphate. Second, the mitochondrial outer membrane enzyme glycerol-3-phosphate acyltransferase esterifies an acyl-group to the sn-1 position of sn-glycerol 3-phosphate to form 1-acyl-sn-glycerol 3-phosphate (lysophosphatidic acid or LPA). Third, the enzyme 1-acyl-sn-glycerol-3-phosphate acyltransferase converts LPA into phosphatidic acid (PA or 1,2-diacyl-sn-glycerol 3-phosphate) by esterifying an acyl-group to the sn-2 position of the glycerol backbone. PA is then transferred to the inner mitochondrial membrane to continue cardiolipin synthesis. Fourth, magnesium-dependent phosphatidate cytidylyltransferase catalyzes the conversion of PA into CDP-diacylglycerol. Fifth, CDP-diacylglycerol--glycerol-3-phosphate 3-phosphatidyltransferase synthesizes phosphatidylglycerophosphate (PGP). Sixth, phosphatidylglycerophosphatase and protein-tyrosine phosphatase dephosphorylates PGP to form phosphatidylglycerol (PG). Last, cardiolipin synthase catalyzes the synthesis of cardiolipin by transferring a phosphatidyl group from a second CDP-diacylglycerol to PG. It requires a divalent metal cation cofactor.

## Reactions among these elements
1. Dihydroxyacetone phosphate + NADH => Glycerol 3-phosphate + NAD; enzyme: Glycerol-3-phosphate dehydrogenase [NAD(+)], cytoplasmic (Gpd1)
2. Isododecanoyl-CoA + Glycerol 3-phosphate => Coenzyme A + LysoPA(i-12:0/0:0); enzyme: Glycerol-3-phosphate acyltransferase
3. LysoPA(i-12:0/0:0) + (9Z,11Z)-Octadecadienoyl-CoA => PA(i-12:0/18:2(9Z,11Z)) + Coenzyme A; enzyme: 1-Acyl-sn-glycerol-3-phosphate acyltransferase epsilon
4. Cytidine triphosphate + PA(i-12:0/18:2(9Z,11Z)) => Pyrophosphate + CDP-DG(i-12:0/18:2(9Z,11Z)); enzyme: Phosphatidate cytidylyltransferase 2
5. CDP-DG(i-12:0/18:2(9Z,11Z)) + Glycerol 3-phosphate => PGP(i-12:0/18:2(9Z,11Z)) + Cytidine monophosphate; enzyme: CDP-diacylglycerol--glycerol-3-phosphate 3-phosphatidyltransferase, mitochondrial

## Proteins
Glycerol-3-phosphate dehydrogenase [NAD(+)], cytoplasmic (Gpd1, P13707); Glycerol-3-phosphate dehydrogenase [NAD(+)], cytoplasmic (Gpd1, Q5DTS5); 1-Acyl-sn-glycerol-3-phosphate acyltransferase epsilon (Agpat5, Q9D1E8); 1-acyl-sn-glycerol-3-phosphate acyltransferase epsilon (Agpat5, Q8CGN6); Phosphatidate cytidylyltransferase 2 (Cds2, Q99L43); Phosphatidate cytidylyltransferase 2 (Cds2, Q6NSU1); CDP-diacylglycerol--glycerol-3-phosphate 3-phosphatidyltransferase, mitochondrial (Pgs1, Q8BHF7); CDP-diacylglycerol--glycerol-3-phosphate 3-phosphatidyltransferase, mitochondrial (Pgs1, Q8R4R7); Phosphatidylglycerophosphatase and protein-tyrosine phosphatase 1 (Ptpmt1, Q66GT5); Phosphatidylglycerophosphatase and protein-tyrosine phosphatase 1 (Ptpmt1, Q9D622); Glycerol-3-phosphate acyltransferase; Cardiolipin synthase

## Genes in the diagram
Gpam, Crls1

## Metabolites
(9Z,11Z)-Octadecadienoyl-CoA; CDP-DG(20:0/22:0); CDP-DG(i-12:0/18:2(9Z,11Z)); Coenzyme A; Cytidine monophosphate; Cytidine triphosphate; Dihydroxyacetone phosphate; Glycerol 3-phosphate; Hydrogen Ion; Isododecanoyl-CoA; LysoPA(i-12:0/0:0); NAD; NADH; PA(i-12:0/18:2(9Z,11Z)); PG(16:0/16:0); PGP(i-12:0/18:2(9Z,11Z)); Phosphate; Pyrophosphate; Water

## References
PMID 3027100, PMID 3755721, PMID 3015943, PMID 1721057, PMID 16682971, PMID 16141072